AGORA2 Helicobacter pylori R038b: Heme synthesis
Organism: Helicobacter pylori R038b
8 reactions and 8 genes.
Reactions are grouped by the subsystem they have in other AGORA2 strains.

1. Ferrochelatase, Cytosol
   Fe2+ + Protoporphyrin -> 2 H+ + Protoheme  (cytoplasm)
   Genes: OUM_RS05400
   MetaNetX MNXR70157

2. glutamate-1-semialdehyde aminotransferase, EC 5.4.3.8
   L-Glutamate 1-semialdehyde <-> 5-Amino-4-oxopentanoate  (cytoplasm)
   Genes: OUM_RS04390
   MetaNetX MNXR2422

3. Porphobilinogen Synthase, EC 4.2.1.24
   2 5-Amino-4-oxopentanoate -> 2 H2O + H+ + Porphobilinogen  (cytoplasm)
   Genes: OUM_RS03690
   Rhea 24067; KEGG R00036; MetaNetX MNXR103095

4. Hydroxymethylbilane Synthase, EC 2.5.1.61, 4.3.1.8
   H2O + 4 Porphobilinogen -> Hydroxymethylbilane + 4 Ammonium  (cytoplasm)
   Genes: OUM_RS04050
   Rhea 13188; KEGG R00084; MetaNetX MNXR100658

5. Uroporphyrinogen-Iii Synthase, EC 4.2.1.75
   Hydroxymethylbilane -> H2O + Uroporphyrinogen III  (cytoplasm)
   Genes: WP_001209516.1 or OUM_RS08780
   KEGG R03165; MetaNetX MNXR105139

6. Uroporphyrinogen Decarboxylase (Uroporphyrinogen Iii), EC 4.1.1.37
   4 H+ + Uroporphyrinogen III -> 4 CO2 + Coproporphyrinogen III  (cytoplasm)
   Genes: OUM_RS06125
   KEGG R03197; MetaNetX MNXR105140

7. Coproporphyrinogen Oxidase (O2 Required), EC 1.3.3.3
   Coproporphyrinogen III + 2 H+ + O2 -> 2 CO2 + 2 H2O + Protoporphyrinogen IX  (cytoplasm)
   Genes: OUM_RS08790
   Rhea 18260; KEGG R03220; MetaNetX MNXR96880

8. uroporphyrinogen decarboxylase (uroporphyrinogen I), EC 4.1.1.37
   UroporphyrinogenI + 4 H+ -> 4 CO2 + Coproporphyrinogen I  (cytoplasm)
   Genes: OUM_RS06125
   MetaNetX MNXR5289